Sulfur cycle - Serratia sp. JSRIV001
KEGG pathway serv01320
Organism: Serratia sp. JSRIV001 (Prokaryotes > Bacteria > Enterobacteria > Serratia)
Genes are placed on KEGG's reference pathway by orthology. The organism may not use every step.
Only part of this genome's gene assignments is listed here.
Class: Pathway map

Assimilatory sulfate reduction, sulfate => H2S (module M00176, complete in this genome)
(1) Sulfate => Adenylyl sulfate. ATP + Sulfate <=> Diphosphate + Adenylyl sulfate (R00529, EC 2.7.7.4). Catalysed by sulfate adenylyltransferase subunit 1: cysN (KGP17_04320); sulfate adenylyltransferase subunit 2: cysD (KGP17_04315).
(2) Adenylyl sulfate => 3'-Phosphoadenylyl sulfate. ATP + Adenylyl sulfate <=> ADP + 3'-Phosphoadenylyl sulfate (R00509, EC 2.7.1.25). Catalysed by adenylylsulfate kinase: cysC (KGP17_04325).
(3) 3'-Phosphoadenylyl sulfate => Sulfite. Thioredoxin + 3'-Phosphoadenylyl sulfate <=> Thioredoxin disulfide + Sulfite + Adenosine 3',5'-bisphosphate (R02021, EC 1.8.4.8). Catalysed by phosphoadenosine phosphosulfate reductase: cysH (KGP17_04290).
(4) Sulfite => Hydrogen sulfide. Hydrogen sulfide + 3 NADP+ + 3 H2O <=> Sulfite + 3 NADPH + 3 H+ (R00858, EC 1.8.1.2). Catalysed by sulfite reductase (NADPH) flavoprotein alpha-component: cysJ (KGP17_04280); sulfite reductase (NADPH) hemoprotein beta-component: cysI (KGP17_04285).

Modules complete in this genome
* Assimilatory sulfate reduction, sulfate => H2S (M00176)
